Organism: Homo sapiens
Category: Metabolic

Description:
A triglyceride (TG, triacylglycerol, TAG, or triacylglyceride) is an ester derived from glycerol and three fatty acids. Triglycerides are the main constituents of body fat in humans and other animals, as well as vegetable fat. They are also present in the blood to enable the bidirectional transference of adipose fat and blood glucose from the liver, and are a major component of human skin oils. (Wikipedia) De novo biosynthesis of triglycerides is also known as the phosphatidic acid pathway, and it is mainly associated with the liver and adipose tissue. All membrane-localized enzymes are coloured dark green in the image. First, dihydroxyacetone phosphate (or glycerone phosphate) from glycolysis is used by the cytosolic enzyme glycerol-3-phosphate dehydrogenase [NAD(+)] to synthesize sn-glycerol 3-phosphate. Second, the mitochondrial outer membrane enzyme glycerol-3-phosphate acyltransferase esterifies an acyl-group to the sn-1 position of sn-glycerol 3-phosphate to form 1-acyl-sn-glycerol 3-phosphate (lysophosphatidic acid or LPA). The next three steps are localized to the endoplasmic reticulum membrane. The enzyme 1-acyl-sn-glycerol-3-phosphate acyltransferase converts LPA into phosphatidic acid (1,2-diacyl-sn-glycerol 3-phosphate) by esterifying an acyl-group to the sn-2 position of the glycerol backbone. Next, magnesium-dependent phosphatidate phosphatase catalyzes the conversion of phosphatidic acid into diacylglycerol. Last, the enzyme diacylglycerol O-acyltransferase synthesizes triacylglycerol from diacylglycerol and a fatty acyl-CoA.

Reactions and transport:
1. NADH + Dihydroxyacetone phosphate + Hydrogen Ion => NAD + Glycerol 3-phosphate; enzyme: Glycerol-3-phosphate dehydrogenase [NAD(+)], cytoplasmic (GPD1)
2. Eicosanoyl-CoA + Glycerol 3-phosphate => Coenzyme A + LPA(20:0/0:0); enzyme: Glycerol-3-phosphate acyltransferase 1, mitochondrial (GPAM)
3. LPA(20:0/0:0) + Adrenoyl-CoA => Coenzyme A + PA(20:0/22:4(7Z,10Z,13Z,16Z)); enzyme: 1-acyl-sn-glycerol-3-phosphate acyltransferase alpha (AGPAT1)
4. Water + PA(20:0/22:4(7Z,10Z,13Z,16Z)) => DG(20:0/22:4(7Z,10Z,13Z,16Z)/0:0) + Phosphate; enzyme: Phosphatidate phosphatase LPIN1 (LPIN1)
5. DG(20:0/22:4(7Z,10Z,13Z,16Z)/0:0) + gamma-Linolenoyl-CoA => Coenzyme A + TG(20:0/22:4(7Z,10Z,13Z,16Z)/18:3(6Z,9Z,12Z)); enzyme: Diacylglycerol O-acyltransferase 1 (DGAT1)

Linked pathways:
Glycolysis via Dihydroxyacetone phosphate

Proteins:
Glycerol-3-phosphate acyltransferase 1, mitochondrial (GPAM, Q9HCL2); Glycerol-3-phosphate dehydrogenase [NAD(+)], cytoplasmic (GPD1, P21695); 1-acyl-sn-glycerol-3-phosphate acyltransferase alpha (AGPAT1, Q99943); Diacylglycerol O-acyltransferase 1 (DGAT1, O75907); Phosphatidate phosphatase LPIN1 (LPIN1, Q14693)

Metabolites:
Adrenoyl-CoA; Coenzyme A; DG(20:0/22:4(7Z,10Z,13Z,16Z)/0:0); Dihydroxyacetone phosphate; Eicosanoyl-CoA; Glycerol 3-phosphate; Hydrogen Ion; LPA(20:0/0:0); NAD; NADH; PA(20:0/22:4(7Z,10Z,13Z,16Z)); Phosphate; TG(20:0/22:4(7Z,10Z,13Z,16Z)/18:3(6Z,9Z,12Z)); Water; gamma-Linolenoyl-CoA

References:
PMID 18238778, PMID 21873652, PMID 16214399, PMID 8944226, PMID 24549054, PMID 7772607, PMID 14702039, PMID 17974005

Pathway: De Novo Triacylglycerol Biosynthesis TG(20:0/22:4(7Z,10Z,13Z,16Z)/18:3(6Z,9Z,12Z)) (SMP0019306, PW020181)